MetaCyc:pentose phosphate pathway (oxidative branch) I in Arabidopsis thaliana
Subsystem of Model Exported from COBRA Toolbox (emilpaulitz/PCM), a genome-scale metabolic model of Arabidopsis thaliana. It holds 4 reactions and 7 genes.

1. D-glucose-6-phosphate:NADP+ 1-oxidoreductase, EC 1.1.1.49
   NADP+ + D-Glucose 6-phosphate → NADPH + 3 H+, proton + Glucono-delta-lactone-6-phosphate  (chloroplast)
   Genes: G6PD4 [At1g09420] or G6PD3 [At1g24280] or G6PD2 [At5g13110] or G6PD1 [At5g35790]
   Rhea 15841, 15842; KEGG R00835; MetaNetX MNXR192434

2. 6-Phosphogluconolactonase, EC 3.1.1.31
   H2O, water + Glucono-delta-lactone-6-phosphate → H+, proton + 6-Phospho-D-gluconate  (chloroplast)
   Genes: EMB2024 [At5g24400]
   Rhea 12556, 12557; KEGG R02035; MetaNetX MNXR188641

3. 6PG dehydrogenase, EC 1.1.1.44
   NAD+ + 6-Phospho-D-gluconate ⇌ NADH + CO2, carbon dioxide + Ribulose 5-phosphate  (chloroplast)
   Genes: AT1G64190 [At1g64190] or AT5G41670 [At5g41670]
   Rhea 10116, 10117; KEGG R01528; MetaNetX MNXR100389

4. 6PG dehydrogenase, EC 1.1.1.44
   NADP+ + 6-Phospho-D-gluconate ⇌ NADPH + CO2, carbon dioxide + Ribulose 5-phosphate  (chloroplast)
   Genes: AT1G64190 [At1g64190] or AT5G41670 [At5g41670]
   Rhea 10116, 10117; KEGG R01528; MetaNetX MNXR100389